iQY1018 (faepimnipa/GEMs_bacteria): Sulfur metabolism
Organism: an organism or community that the file does not name
5 reactions and 13 genes.
The model file names no subsystems; reactions are grouped by the subsystem or pathway that their identifiers have in BiGG, VMH, KEGG or MetaCyc, so a group may be only a fragment of its pathway.

- HCN + H2S2O3 <=> Sulfite + Thiocyanate + H+ in the cytosol. thiosulfate:cyanide sulfurtranserase (EC 2.8.1.1), encoded by PST_0723 or PST_3799 or PST_1362 or PST_0723.
- H2O + O2 + Sulfite => H2O2 + Sulfate + H+ in the cytosol. Sulfite:oxygen oxidoreductase (EC 1.8.3.1), encoded by PST_3253 or PST_3254.
- 3 H2O + 3 NADP + H2S <=> 3 NADPH + Sulfite + 3 H+ in the cytosol. hydrogen-sulfide:NADP+ oxidoreductase (EC 1.8.1.2), encoded by PST_2236 and PST_0997.
- 3-phosphoadenylylsulfate + trdrd => Adenosine 3-5-bisphosphate + Sulfite + trdox + H+ in the cytosol. adenosine 3',5'-bisphosphate,sulfite:oxidized-thioredoxin oxidoreductase (EC 1.8.4.8), encoded by PST_2027.
- H2O + NAD + Aminoacetaldehyde => NADH + Glycine + 2 H+ in the cytosol. aldehyde dehydrogenase (aminoacetaldehyde, NAD), encoded by PST_2071 or PST_3679 or PST_3999 or PST_0046 or PST_0609.